Pathway: Tyrosine metabolism - Mycobacterium tuberculosis H37Ra
KEGG pathway mra00350
Organism: Mycobacterium tuberculosis H37Ra (Prokaryotes > Bacteria > Actinomycetota > Mycobacterium)
Genes are placed on KEGG's reference pathway by orthology. The organism may not use every step.
Class: Metabolism > Amino acid metabolism

Reactions
L-Tyrosine <=> 3-(4-Hydroxyphenyl)pyruvate. L-Tyrosine + 2-Oxoglutarate <=> 3-(4-Hydroxyphenyl)pyruvate + L-Glutamate (R00734, EC 2.6.1.9). Catalysed by histidinol-phosphate aminotransferase: hisC1 (MRA_1610), cobC (MRA_2250), hisC2 (MRA_3812).
3,4-Dihydroxyphenylacetate => Homovanillate. S-Adenosyl-L-methionine + 3,4-Dihydroxyphenylacetate <=> S-Adenosyl-L-homocysteine + Homovanillate (R03304, EC 2.1.1.6). Catalysed by catechol O-methyltransferase: MRA_1712.
Tyramine => 4-Hydroxyphenylacetaldehyde. Tyramine + H2O + Oxygen <=> 4-Hydroxyphenylacetaldehyde + Ammonia + Hydrogen peroxide (R02382, EC 1.4.3.4). Catalysed by monoamine oxidase: aofH (MRA_3203).
Succinate semialdehyde => Succinate. Succinate semialdehyde + NAD+ + H2O <=> Succinate + NADH + H+ (R00713, EC 1.2.1.16). Catalysed by succinate-semialdehyde dehydrogenase / glutarate-semialdehyde dehydrogenase: gabD1 (MRA_0242), gabD2 (MRA_1741).
Succinate semialdehyde => Succinate. Succinate semialdehyde + NADP+ + H2O <=> Succinate + NADPH + H+ (R00714, EC 1.2.1.16, 1.2.1.79). Catalysed by succinate-semialdehyde dehydrogenase / glutarate-semialdehyde dehydrogenase: gabD1, gabD2.
Dopamine => 3,4-Dihydroxyphenylacetaldehyde. Dopamine + H2O + Oxygen <=> 3,4-Dihydroxyphenylacetaldehyde + Ammonia + Hydrogen peroxide (R04300, EC 1.4.3.4). Catalysed by monoamine oxidase: aofH.
Dopamine => 3-Methoxytyramine. S-Adenosyl-L-methionine + Dopamine <=> S-Adenosyl-L-homocysteine + 3-Methoxytyramine (R04301, EC 2.1.1.6). Catalysed by catechol O-methyltransferase: MRA_1712.
3-Methoxytyramine => 3-Methoxy-4-hydroxyphenylacetaldehyde. 3-Methoxytyramine + H2O + Oxygen <=> 3-Methoxy-4-hydroxyphenylacetaldehyde + Hydrogen peroxide + Ammonia (R04890, EC 1.4.3.4). Catalysed by monoamine oxidase: aofH.
L-Noradrenaline => 3,4-Dihydroxymandelaldehyde. L-Noradrenaline + H2O + Oxygen <=> 3,4-Dihydroxymandelaldehyde + Ammonia + Hydrogen peroxide (R02532, EC 1.4.3.4). Catalysed by monoamine oxidase: aofH.
3,4-Dihydroxymandelate <=> 3-Methoxy-4-hydroxymandelate. S-Adenosyl-L-methionine + 3,4-Dihydroxymandelate <=> S-Adenosyl-L-homocysteine + 3-Methoxy-4-hydroxymandelate (R04887, EC 2.1.1.6). Catalysed by catechol O-methyltransferase: MRA_1712.
L-Noradrenaline => L-Normetanephrine. S-Adenosyl-L-methionine + L-Noradrenaline <=> S-Adenosyl-L-homocysteine + L-Normetanephrine (R02534, EC 2.1.1.6). Catalysed by catechol O-methyltransferase: MRA_1712.
L-Normetanephrine => 3-Methoxy-4-hydroxyphenylglycolaldehyde. L-Normetanephrine + H2O + Oxygen <=> 3-Methoxy-4-hydroxyphenylglycolaldehyde + Ammonia + Hydrogen peroxide (R04893, EC 1.4.3.4). Catalysed by monoamine oxidase: aofH.
L-Adrenaline => 3,4-Dihydroxymandelaldehyde. L-Adrenaline + H2O + Oxygen <=> 3,4-Dihydroxymandelaldehyde + Methylamine + Hydrogen peroxide (R02919, EC 1.4.3.4). Catalysed by monoamine oxidase: aofH.
L-Adrenaline => L-Metanephrine. S-Adenosyl-L-methionine + L-Adrenaline <=> S-Adenosyl-L-homocysteine + L-Metanephrine (R02920, EC 2.1.1.6). Catalysed by catechol O-methyltransferase: MRA_1712.
L-Metanephrine => 3-Methoxy-4-hydroxyphenylglycolaldehyde. L-Metanephrine + H2O + Oxygen <=> 3-Methoxy-4-hydroxyphenylglycolaldehyde + Hydrogen peroxide + Methylamine (R04894, EC 1.4.3.4). Catalysed by monoamine oxidase: aofH.
3,4-Dihydroxyphenylethyleneglycol <=> 3,4-Dihydroxymandelaldehyde. 3,4-Dihydroxyphenylethyleneglycol + NAD+ <=> 3,4-Dihydroxymandelaldehyde + NADH + H+ (R04880, EC 1.1.1.1). Catalysed by alcohol dehydrogenase: adh (MRA_1542); S-(hydroxymethyl)glutathione dehydrogenase / alcohol dehydrogenase: adhB (MRA_0771); alcohol dehydrogenase, propanol-preferring: adhA (MRA_1873).
3,4-Dihydroxyphenylethyleneglycol => 3-Methoxy-4-hydroxyphenylethyleneglycol. S-Adenosyl-L-methionine + 3,4-Dihydroxyphenylethyleneglycol <=> S-Adenosyl-L-homocysteine + 3-Methoxy-4-hydroxyphenylethyleneglycol (R04881, EC 2.1.1.6). Catalysed by catechol O-methyltransferase: MRA_1712.
